Nucleotide metabolism - Streptococcus porcinus
KEGG pathway spoc01232
Organism: Streptococcus porcinus (Prokaryotes > Bacteria > Bacilli > Streptococcus)
Derived from the reference map by orthology, which does not show that the pathway is active here.
Class: Pathway map

Deoxyribonucleotide biosynthesis, ADP/GDP/CDP/UDP => dATP/dGTP/dCTP/dUTP (module M00053, complete in this genome)
1) ADP => dADP. dADP + Thioredoxin disulfide + H2O <=> Thioredoxin + ADP (R02017, EC 1.17.4.1). Catalysed by ribonucleoside-diphosphate reductase alpha chain: nrdE.2 (NCTC10925_00603); ribonucleoside-diphosphate reductase beta chain: nrdF1 (NCTC10925_00602).
2) dADP <=> dATP. ATP + dADP <=> ADP + dATP (R01137, EC 2.7.4.6). Catalysed by nucleoside-diphosphate kinase: ndk (NCTC10925_00786).
3) New starting compound: GDP => dGDP. dGDP + Thioredoxin disulfide + H2O <=> GDP + Thioredoxin (R02019, EC 1.17.4.1). Catalysed by ribonucleoside-diphosphate reductase alpha chain: nrdE.2; ribonucleoside-diphosphate reductase beta chain: nrdF1.
4) dGDP <=> dGTP. ATP + dGDP <=> ADP + dGTP (R01857, EC 2.7.4.6). Catalysed by nucleoside-diphosphate kinase: ndk.
5) New starting compound: CDP => dCDP. dCDP + Thioredoxin disulfide + H2O <=> Thioredoxin + CDP (R02024, EC 1.17.4.1). Catalysed by ribonucleoside-diphosphate reductase alpha chain: nrdE.2; ribonucleoside-diphosphate reductase beta chain: nrdF1.
6) dCDP <=> dCTP. ATP + dCDP <=> ADP + dCTP (R02326, EC 2.7.4.6). Catalysed by nucleoside-diphosphate kinase: ndk.
7) New starting compound: UDP <=> dUDP. dUDP + Thioredoxin disulfide + H2O <=> Thioredoxin + UDP (R02018, EC 1.17.4.1). Catalysed by ribonucleoside-diphosphate reductase alpha chain: nrdE.2; ribonucleoside-diphosphate reductase beta chain: nrdF1.
8) dUDP <=> dUTP. ATP + dUDP <=> ADP + dUTP (R02331, EC 2.7.4.6). Catalysed by nucleoside-diphosphate kinase: ndk.

Pyrimidine deoxyribonucleotide biosynthesis, UDP => dTTP (module M00938, complete in this genome)
1) UDP <=> dUDP. Reaction R02018 (nrdE.2, nrdF1), as in step 7 of module M00053.
2) dUDP <=> dUTP. Reaction R02331 (ndk), as in step 8 of module M00053.
3) dUTP => dUMP. dUTP + H2O <=> dUMP + Diphosphate (R02100, EC 3.6.1.23). Catalysed by dUTP diphosphatase: dut (NCTC10925_01788).
4) dUMP => dTMP. dUMP + 5,10-Methylenetetrahydrofolate <=> Dihydrofolate + dTMP (R02101, EC 2.1.1.45). Catalysed by thymidylate synthase: thyA (NCTC10925_01056).
5) dTMP => dTDP. ATP + dTMP <=> ADP + dTDP (R02094, EC 2.7.4.9). Catalysed by dTMP kinase: tmk (NCTC10925_01411).
6) dTDP <=> dTTP. ATP + dTDP <=> ADP + dTTP (R02093, EC 2.7.4.6). Catalysed by nucleoside-diphosphate kinase: ndk.

Guanine ribonucleotide biosynthesis, IMP => GDP,GTP (module M00050, complete in this genome)
1) IMP => Xanthosine 5'-phosphate. IMP + NAD+ + H2O <=> Xanthosine 5'-phosphate + NADH + H+ (R01130, EC 1.1.1.205). Catalysed by IMP dehydrogenase: guaB (NCTC10925_01932).
2) Xanthosine 5'-phosphate => GMP. ATP + Xanthosine 5'-phosphate + Ammonia <=> AMP + Diphosphate + GMP (R01230, EC 6.3.5.2). Catalysed by GMP synthase (glutamine-hydrolysing): guaA (NCTC10925_00965). Alternatively: ATP + Xanthosine 5'-phosphate + L-Glutamine + H2O <=> AMP + Diphosphate + GMP + L-Glutamate (R01231, EC 6.3.5.2). Catalysed by GMP synthase (glutamine-hydrolysing): guaA.
3) GMP <=> GDP. ATP + GMP <=> ADP + GDP (R00332, EC 2.7.4.8). Catalysed by guanylate kinase: gmk (NCTC10925_01522).
4) GDP <=> GTP. ATP + GDP <=> ADP + GTP (R00330, EC 2.7.4.6). Catalysed by nucleoside-diphosphate kinase: ndk.

Pyrimidine ribonucleotide biosynthesis, UMP => UDP/UTP,CDP/CTP (module M00052, complete in this genome)
1) UMP <=> UDP. ATP + UMP <=> ADP + UDP (R00158, EC 2.7.4.22). Catalysed by uridylate kinase: pyrH (NCTC10925_01365).
2) UDP <=> UTP. ATP + UDP <=> ADP + UTP (R00156, EC 2.7.4.6). Catalysed by nucleoside-diphosphate kinase: ndk.
3) UTP => CTP. ATP + UTP + Ammonia <=> ADP + Orthophosphate + CTP (R00571, EC 6.3.4.2). Catalysed by CTP synthase: pyrG (NCTC10925_00387). Alternatively: ATP + UTP + L-Glutamine + H2O <=> ADP + Orthophosphate + CTP + L-Glutamate (R00573, EC 6.3.4.2). Catalysed by CTP synthase: pyrG.
4) CTP <=> CDP. ATP + CDP <=> ADP + CTP (R00570, EC 2.7.4.6). Catalysed by nucleoside-diphosphate kinase: ndk.

Adenine ribonucleotide biosynthesis, IMP => ADP,ATP (module M00049, complete in this genome)
1) IMP => N6-(1,2-Dicarboxyethyl)-AMP. GTP + IMP + L-Aspartate <=> GDP + Orthophosphate + N6-(1,2-Dicarboxyethyl)-AMP (R01135, EC 6.3.4.4). Catalysed by adenylosuccinate synthase: purA (NCTC10925_00173).
2) N6-(1,2-Dicarboxyethyl)-AMP => AMP. N6-(1,2-Dicarboxyethyl)-AMP <=> Fumarate + AMP (R01083, EC 4.3.2.2). Catalysed by adenylosuccinate lyase: purB (NCTC10925_00060).
3) AMP <=> ADP. ATP + AMP <=> 2 ADP (R00127, EC 2.7.4.3). Catalysed by adenylate kinase: adk (NCTC10925_00092).
4) ADP <=> ATP. ATP + NDP <=> ADP + Nucleoside triphosphate (R00331, EC 2.7.4.6). Catalysed by nucleoside-diphosphate kinase: ndk.

Further reactions
  Inosine <=> Hypoxanthine. Inosine + Orthophosphate <=> Hypoxanthine + alpha-D-Ribose 1-phosphate (R01863, EC 2.4.2.1). Catalysed by purine-nucleoside phosphorylase: punA (NCTC10925_00815); purine-nucleoside phosphorylase: deoD2 (NCTC10925_00816).
  Guanosine <=> Guanine. Guanosine + Orthophosphate <=> Guanine + alpha-D-Ribose 1-phosphate (R02147, EC 2.4.2.1). Catalysed by purine-nucleoside phosphorylase: punA; purine-nucleoside phosphorylase: deoD2.
  Adenine <=> AMP. AMP + Diphosphate <=> Adenine + 5-Phospho-alpha-D-ribose 1-diphosphate (R00190, EC 2.4.2.7). Catalysed by adenine phosphoribosyltransferase: apt (NCTC10925_00742).
  Hypoxanthine => IMP. IMP + Diphosphate <=> Hypoxanthine + 5-Phospho-alpha-D-ribose 1-diphosphate (R01132, EC 2.4.2.8). Catalysed by hypoxanthine phosphoribosyltransferase: hpt (NCTC10925_00013).
  GMP => IMP. IMP + Ammonia + NADP+ <=> GMP + NADPH + H+ (R01134, EC 1.7.1.7). Catalysed by GMP reductase: guaC (NCTC10925_00989).
  Deoxyguanosine <=> Guanine. Deoxyguanosine + Orthophosphate <=> Guanine + 2-Deoxy-D-ribose 1-phosphate (R01969, EC 2.4.2.1). Catalysed by purine-nucleoside phosphorylase: punA; purine-nucleoside phosphorylase: deoD2.
  Guanine => GMP. GMP + Diphosphate <=> Guanine + 5-Phospho-alpha-D-ribose 1-diphosphate (R01229, EC 2.4.2.22, 2.4.2.8). Catalysed by hypoxanthine phosphoribosyltransferase: hpt; xanthine phosphoribosyltransferase: xpt (NCTC10925_00987).
  dGMP <=> dGDP. ATP + dGMP <=> ADP + dGDP (R02090, EC 2.7.4.8). Catalysed by guanylate kinase: gmk.
  Uracil => UMP. UMP + Diphosphate <=> Uracil + 5-Phospho-alpha-D-ribose 1-diphosphate (R00966, EC 2.4.2.9). Catalysed by uracil phosphoribosyltransferase: upp (NCTC10925_01421); pyrimidine operon attenuation protein / uracil phosphoribosyltransferase: pyrR (NCTC10925_01091).
  UMP => Uridine. UMP + H2O <=> Uridine + Orthophosphate (R00963, EC 3.1.3.-). Catalysed by pyrimidine 5'-nucleotidase: yfnB_1 (NCTC10925_00805).
  Uridine => UMP. ATP + Uridine <=> ADP + UMP (R00964, EC 2.7.1.48). Catalysed by uridine kinase: urk (NCTC10925_00610).
  Uridine => UMP. GTP + Uridine <=> GDP + UMP (R00968, EC 2.7.1.48). Catalysed by uridine kinase: urk.
  Uridine <=> Uracil. Uridine + Orthophosphate <=> Uracil + alpha-D-Ribose 1-phosphate (R01876, EC 2.4.2.2). Catalysed by pyrimidine-nucleoside phosphorylase: deoA (NCTC10925_00908).
  CMP => Cytidine. CMP + H2O <=> Cytidine + Orthophosphate (R00511, EC 3.1.3.-). Catalysed by pyrimidine 5'-nucleotidase: yfnB_1.
  Cytidine => CMP. ATP + Cytidine <=> ADP + CMP (R00513, EC 2.7.1.48). Catalysed by uridine kinase: urk.
  CMP <=> CDP. ATP + CMP <=> ADP + CDP (R00512, EC 2.7.4.25). Catalysed by CMP/dCMP kinase: cmk (NCTC10925_01115).
  Cytidine => CMP. GTP + Cytidine <=> GDP + CMP (R00517, EC 2.7.1.48). Catalysed by uridine kinase: urk.
  Cytidine => Uridine. Cytidine + H2O <=> Uridine + Ammonia (R01878, EC 3.5.4.5). Catalysed by cytidine deaminase: cdd (NCTC10925_00910).
  Cytidine <=> Cytosine. Cytidine + Orthophosphate <=> Cytosine + alpha-D-Ribose 1-phosphate (R02296, EC 2.4.2.2). Catalysed by pyrimidine-nucleoside phosphorylase: deoA.
  dCMP => dUMP. dCMP + H2O <=> dUMP + Ammonia (R01663, EC 3.5.4.12). Catalysed by dCMP deaminase: comEB (NCTC10925_01660).
  dUMP => dUDP. ATP + dUMP <=> ADP + dUDP (R02098, EC 2.7.4.9). Catalysed by dTMP kinase: tmk.
  dUMP => Deoxyuridine. dUMP + H2O <=> Deoxyuridine + Orthophosphate (R02102, EC 3.1.3.-). Catalysed by pyrimidine 5'-nucleotidase: yfnB_1.
  Deoxyuridine => dUMP. ATP + Deoxyuridine <=> ADP + dUMP (R02099, EC 2.7.1.21). Catalysed by thymidine kinase: tdk (NCTC10925_00983).
  dCMP => Deoxycytidine. dCMP + H2O <=> Deoxycytidine + Orthophosphate (R01664, EC 3.1.3.-). Catalysed by pyrimidine 5'-nucleotidase: yfnB_1.
  dCMP <=> dCDP. ATP + dCMP <=> ADP + dCDP (R01665, EC 2.7.4.25). Catalysed by CMP/dCMP kinase: cmk.
  Deoxycytidine => Deoxyuridine. Deoxycytidine + H2O <=> Deoxyuridine + Ammonia (R02485, EC 3.5.4.5). Catalysed by cytidine deaminase: cdd.
  dTMP => Thymidine. dTMP + H2O <=> Thymidine + Orthophosphate (R01569, EC 3.1.3.-). Catalysed by pyrimidine 5'-nucleotidase: yfnB_1.
  Thymidine => dTMP. ATP + Thymidine <=> ADP + dTMP (R01567, EC 2.7.1.21). Catalysed by thymidine kinase: tdk.
  Thymidine <=> Thymine. Thymidine + Orthophosphate <=> Thymine + 2-Deoxy-D-ribose 1-phosphate (R01570, EC 2.4.2.2). Catalysed by pyrimidine-nucleoside phosphorylase: deoA.
  Adenosine <=> Adenine. Adenosine + Orthophosphate <=> Adenine + alpha-D-Ribose 1-phosphate (R01561, EC 2.4.2.1). Catalysed by purine-nucleoside phosphorylase: punA; purine-nucleoside phosphorylase: deoD2.
  Xanthine => Xanthosine 5'-phosphate. Xanthosine 5'-phosphate + Diphosphate <=> Xanthine + 5-Phospho-alpha-D-ribose 1-diphosphate (R02142, EC 2.4.2.22, 2.4.2.8). Catalysed by hypoxanthine phosphoribosyltransferase: hpt; xanthine phosphoribosyltransferase: xpt.
  Xanthosine <=> Xanthine. Xanthosine + Orthophosphate <=> Xanthine + alpha-D-Ribose 1-phosphate (R02297, EC 2.4.2.1). Catalysed by purine-nucleoside phosphorylase: punA; purine-nucleoside phosphorylase: deoD2.
  ATP => dATP. ATP + Formate <=> dATP + CO2 + H2O (R11634, EC 1.1.98.6). Catalysed by ribonucleoside-triphosphate reductase (formate): nrdD_2 (NCTC10925_01872).
  GTP => dGTP. GTP + Formate <=> dGTP + CO2 + H2O (R11633, EC 1.1.98.6). Catalysed by ribonucleoside-triphosphate reductase (formate): nrdD_2.
  UTP => dUTP. UTP + Formate <=> dUTP + CO2 + H2O (R11635, EC 1.1.98.6). Catalysed by ribonucleoside-triphosphate reductase (formate): nrdD_2.
  CTP => dCTP. CTP + Formate <=> dCTP + CO2 + H2O (R11636, EC 1.1.98.6). Catalysed by ribonucleoside-triphosphate reductase (formate): nrdD_2.
  XTP => Xanthosine 5'-phosphate. XTP + H2O <=> Xanthosine 5'-phosphate + Diphosphate (R02720, EC 3.6.1.66). Catalysed by XTP/dITP diphosphohydrolase: rdgB (NCTC10925_01455).
  dIDP <=> dITP. ATP + dIDP <=> ADP + dITP (R03530, EC 2.7.4.6). Catalysed by nucleoside-diphosphate kinase: ndk.
  dITP => 2'-Deoxyinosine 5'-phosphate. dITP + H2O <=> 2'-Deoxyinosine 5'-phosphate + Diphosphate (R03531, EC 3.6.1.66). Catalysed by XTP/dITP diphosphohydrolase: rdgB.
  Deoxyinosine <=> Hypoxanthine. Deoxyinosine + Orthophosphate <=> Hypoxanthine + 2-Deoxy-D-ribose 1-phosphate (R02748, EC 2.4.2.1). Catalysed by purine-nucleoside phosphorylase: punA; purine-nucleoside phosphorylase: deoD2.
  IDP <=> ITP. ATP + IDP <=> ADP + ITP (R00722, EC 2.7.4.6). Catalysed by nucleoside-diphosphate kinase: ndk.
  dAMP <=> dADP. ATP + dAMP <=> ADP + dADP (R01547, EC 2.7.4.3). Catalysed by adenylate kinase: adk.
  Deoxyadenosine <=> Adenine. Deoxyadenosine + Orthophosphate <=> Adenine + 2-Deoxy-D-ribose 1-phosphate (R02557, EC 2.4.2.1). Catalysed by purine-nucleoside phosphorylase: punA; purine-nucleoside phosphorylase: deoD2.

Modules complete in this genome
  Adenine ribonucleotide biosynthesis, IMP => ADP,ATP (M00049)
  Guanine ribonucleotide biosynthesis, IMP => GDP,GTP (M00050)
  Pyrimidine ribonucleotide biosynthesis, UMP => UDP/UTP,CDP/CTP (M00052)
  Deoxyribonucleotide biosynthesis, ADP/GDP/CDP/UDP => dATP/dGTP/dCTP/dUTP (M00053)
  Pyrimidine deoxyribonucleotide biosynthesis, UDP => dTTP (M00938)
